Pathway: Xylene degradation - Rhodococcus sp. BH4
KEGG pathway rhbh00622
Organism: Rhodococcus sp. BH4 (Prokaryotes > Bacteria > Actinomycetota > Rhodococcus)
Projected from a reference pathway through KEGG orthologs, so not all of it need apply to this organism.
Only part of this genome's gene assignments is listed here.
Class: Metabolism > Xenobiotics biodegradation and metabolism

Benzoate degradation, benzoate => catechol / methylbenzoate => methylcatechol (module M00551, complete in this genome):
1. Benzoate => (1R,6S)-1,6-Dihydroxycyclohexa-2,4-diene-1-carboxylate. Benzoate + NADH + H+ + Oxygen <=> (1R,6S)-1,6-Dihydroxycyclohexa-2,4-diene-1-carboxylate + NAD+ (R05621, EC 1.14.12.10). Catalysed by benzoate/toluate 1,2-dioxygenase subunit alpha: A0W34_26030; benzoate/toluate 1,2-dioxygenase subunit beta: A0W34_26035; benzoate/toluate 1,2-dioxygenase reductase component: A0W34_26040.
2. (1R,6S)-1,6-Dihydroxycyclohexa-2,4-diene-1-carboxylate => Catechol. (1R,6S)-1,6-Dihydroxycyclohexa-2,4-diene-1-carboxylate + NAD+ <=> Catechol + NADH + CO2 + H+ (R00813, EC 1.3.1.25). Catalysed by dihydroxycyclohexadiene carboxylate dehydrogenase: benD (A0W34_26045).
3. New starting compound: Toluate => cis-1,2-Dihydroxy-4-methylcyclohexa-3,5-diene-1-carboxylate. Toluate + Oxygen + NADH + H+ <=> cis-1,2-Dihydroxy-4-methylcyclohexa-3,5-diene-1-carboxylate + NAD+ (R05290, EC 1.14.12.-). Catalysed by benzoate/toluate 1,2-dioxygenase subunit alpha: A0W34_26030; benzoate/toluate 1,2-dioxygenase subunit beta: A0W34_26035; benzoate/toluate 1,2-dioxygenase reductase component: A0W34_26040.
4. cis-1,2-Dihydroxy-4-methylcyclohexa-3,5-diene-1-carboxylate => 4-Methylcatechol. cis-1,2-Dihydroxy-4-methylcyclohexa-3,5-diene-1-carboxylate + NAD+ <=> 4-Methylcatechol + CO2 + NADH + H+ (R05292, EC 1.3.1.67). Catalysed by dihydroxycyclohexadiene carboxylate dehydrogenase: benD.
5. New starting compound: o-Toluate => 1,2-Dihydroxy-6-methylcyclohexa-3,5-dienecarboxylate. o-Toluate + Oxygen + NADH + H+ <=> 1,2-Dihydroxy-6-methylcyclohexa-3,5-dienecarboxylate + NAD+ (R05428, EC 1.14.12.-). Catalysed by benzoate/toluate 1,2-dioxygenase subunit alpha: A0W34_26030; benzoate/toluate 1,2-dioxygenase subunit beta: A0W34_26035; benzoate/toluate 1,2-dioxygenase reductase component: A0W34_26040.
6. 1,2-Dihydroxy-6-methylcyclohexa-3,5-dienecarboxylate => 2,3-Dihydroxytoluene. 1,2-Dihydroxy-6-methylcyclohexa-3,5-dienecarboxylate + NAD+ <=> 2,3-Dihydroxytoluene + NADH + CO2 + H+ (R05314, EC 1.3.1.68). Catalysed by dihydroxycyclohexadiene carboxylate dehydrogenase: benD.
7. New starting compound: m-Methylbenzoate => 1,6-Dihydroxy-5-methylcyclohexa-2,4-dienecarboxylate. m-Methylbenzoate + NADH + Oxygen + H+ <=> 1,6-Dihydroxy-5-methylcyclohexa-2,4-dienecarboxylate + NAD+ (R05665, EC 1.14.12.-). Catalysed by benzoate/toluate 1,2-dioxygenase subunit alpha: A0W34_26030; benzoate/toluate 1,2-dioxygenase subunit beta: A0W34_26035; benzoate/toluate 1,2-dioxygenase reductase component: A0W34_26040.
8. 1,6-Dihydroxy-5-methylcyclohexa-2,4-dienecarboxylate => 2,3-Dihydroxytoluene. 1,6-Dihydroxy-5-methylcyclohexa-2,4-dienecarboxylate + NAD+ <=> 2,3-Dihydroxytoluene + CO2 + NADH + H+ (R05309, EC 1.3.1.-). Catalysed by dihydroxycyclohexadiene carboxylate dehydrogenase: benD.

Further reactions:
- 4-Methylbenzyl alcohol => p-Tolualdehyde. 4-Methylbenzyl alcohol + NAD+ <=> p-Tolualdehyde + NADH + H+ (R05282, EC 1.1.1.90). Catalysed by aryl-alcohol dehydrogenase: A0W34_23110.
- 2-Methylbenzyl alcohol => 2-Methylbenzaldehyde. 2-Methylbenzyl alcohol + NAD+ <=> 2-Methylbenzaldehyde + NADH + H+ (R05348, EC 1.1.1.90). Catalysed by aryl-alcohol dehydrogenase: A0W34_23110.
- 3-Methylbenzyl alcohol => 3-Methylbenzaldehyde. 3-Methylbenzyl alcohol + NAD+ <=> 3-Methylbenzaldehyde + NADH + H+ (R05347, EC 1.1.1.90). Catalysed by aryl-alcohol dehydrogenase: A0W34_23110.
- 2-Hydroxy-2,4-pentadienoate => 4-Hydroxy-2-oxopentanoate. 2-Hydroxy-2,4-pentadienoate + H2O <=> 4-Hydroxy-2-oxopentanoate (R02601, EC 4.2.1.80). Catalysed by 2-keto-4-pentenoate hydratase: A0W34_03895, A0W34_27775.
- 4-Hydroxy-2-oxopentanoate => Pyruvate + Acetaldehyde. Acetaldehyde + Pyruvate <=> 4-Hydroxy-2-oxopentanoate (R00750, EC 4.1.3.39). Catalysed by 4-hydroxy 2-oxovalerate aldolase: A0W34_03905, A0W34_27785.
- Acetaldehyde <=> Acetyl-CoA. Acetaldehyde + CoA + NAD+ <=> Acetyl-CoA + NADH + H+ (R00228, EC 1.2.1.10). Catalysed by acetaldehyde dehydrogenase: A0W34_03900, A0W34_27780.
- 2-Hydroxy-5-methyl-cis,cis-muconic semialdehyde => 2-Hydroxy-5-methyl-cis,cis-muconate. 2-Hydroxy-5-methyl-cis,cis-muconic semialdehyde + NAD+ + H2O <=> 2-Hydroxy-5-methyl-cis,cis-muconate + NADH + H+ (R05353, EC 1.2.1.85). Catalysed by aminomuconate-semialdehyde/2-hydroxymuconate-6-semialdehyde dehydrogenase: A0W34_02445.
- 2-Oxo-5-methyl-cis-muconate => 2-Hydroxy-cis-hex-2,4-dienoate. 2-Oxo-5-methyl-cis-muconate <=> 2-Hydroxy-cis-hex-2,4-dienoate + CO2 (R05374, EC 4.1.1.77). Catalysed by 2-oxo-3-hexenedioate decarboxylase: A0W34_02450.
- Toluate => cis-1,2-Dihydroxy-4-methylcyclohexa-3,5-diene-1-carboxylate. Toluate + Oxygen + NADPH + H+ <=> cis-1,2-Dihydroxy-4-methylcyclohexa-3,5-diene-1-carboxylate + NADP+ (R05291, EC 1.14.12.-). Catalysed by benzoate/toluate 1,2-dioxygenase subunit alpha: A0W34_26030; benzoate/toluate 1,2-dioxygenase subunit beta: A0W34_26035; benzoate/toluate 1,2-dioxygenase reductase component: A0W34_26040.
- cis-1,2-Dihydroxy-4-methylcyclohexa-3,5-diene-1-carboxylate => 4-Methylcatechol. cis-1,2-Dihydroxy-4-methylcyclohexa-3,5-diene-1-carboxylate + NADP+ <=> 4-Methylcatechol + CO2 + NADPH + H+ (R05293, EC 1.3.1.67). Catalysed by dihydroxycyclohexadiene carboxylate dehydrogenase: benD.

Modules complete in this genome:
- Benzoate degradation, benzoate => catechol / methylbenzoate => methylcatechol (M00551)
